Cardiolipin Biosynthesis CL(8:0/a-15:0/a-15:0/i-15:0) (SMP0410428)

Organism: Mus musculus
Category: Metabolite Pathway / Metabolic

Summary:
Cardiolipin (CL) is an important component of the inner mitochondrial membrane where it constitutes about 20% of the total lipid composition. It is essential for the optimal function of numerous enzymes that are involved in mitochondrial energy metabolism (Wikipedia). Cardiolipin biosynthesis occurs mainly in the mitochondria, but there also exists an alternative synthesis route for CDP-diacylglycerol that takes place in the endoplasmic reticulum. This second route may supplement this pathway. All membrane-localized enzymes are coloured dark green in the image. First, dihydroxyacetone phosphate (or glycerone phosphate) from glycolysis is used by the cytosolic enzyme glycerol-3-phosphate dehydrogenase [NAD(+)] to synthesize sn-glycerol 3-phosphate. Second, the mitochondrial outer membrane enzyme glycerol-3-phosphate acyltransferase esterifies an acyl-group to the sn-1 position of sn-glycerol 3-phosphate to form 1-acyl-sn-glycerol 3-phosphate (lysophosphatidic acid or LPA). Third, the enzyme 1-acyl-sn-glycerol-3-phosphate acyltransferase converts LPA into phosphatidic acid (PA or 1,2-diacyl-sn-glycerol 3-phosphate) by esterifying an acyl-group to the sn-2 position of the glycerol backbone. PA is then transferred to the inner mitochondrial membrane to continue cardiolipin synthesis. Fourth, magnesium-dependent phosphatidate cytidylyltransferase catalyzes the conversion of PA into CDP-diacylglycerol. Fifth, CDP-diacylglycerol--glycerol-3-phosphate 3-phosphatidyltransferase synthesizes phosphatidylglycerophosphate (PGP). Sixth, phosphatidylglycerophosphatase and protein-tyrosine phosphatase dephosphorylates PGP to form phosphatidylglycerol (PG). Last, cardiolipin synthase catalyzes the synthesis of cardiolipin by transferring a phosphatidyl group from a second CDP-diacylglycerol to PG. It requires a divalent metal cation cofactor.

Reactions among these elements:
1. Dihydroxyacetone phosphate + NADH => Glycerol 3-phosphate + NAD; enzyme: Glycerol-3-phosphate dehydrogenase [NAD(+)], cytoplasmic (Gpd1)
2. Octanoyl-CoA + Glycerol 3-phosphate => Coenzyme A + LysoPA(8:0/0:0); enzyme: Glycerol-3-phosphate acyltransferase (Gpam)
3. LysoPA(8:0/0:0) + Anteisopentadecanoyl-CoA => Coenzyme A + PA(8:0/a-15:0); enzyme: 1-Acyl-sn-glycerol-3-phosphate acyltransferase epsilon

Proteins:
Glycerol-3-phosphate dehydrogenase [NAD(+)], cytoplasmic (Gpd1, P13707); Glycerol-3-phosphate dehydrogenase [NAD(+)], cytoplasmic (Gpd1, Q5DTS5); 1-Acyl-sn-glycerol-3-phosphate acyltransferase epsilon (Agpat5, Q9D1E8); 1-acyl-sn-glycerol-3-phosphate acyltransferase epsilon (Agpat5, Q8CGN6); Phosphatidate cytidylyltransferase 2 (Cds2, Q99L43); Phosphatidate cytidylyltransferase 2 (Cds2, Q6NSU1); CDP-diacylglycerol--glycerol-3-phosphate 3-phosphatidyltransferase, mitochondrial (Pgs1, Q8BHF7); CDP-diacylglycerol--glycerol-3-phosphate 3-phosphatidyltransferase, mitochondrial (Pgs1, Q8R4R7); Phosphatidylglycerophosphatase and protein-tyrosine phosphatase 1 (Ptpmt1, Q66GT5); Phosphatidylglycerophosphatase and protein-tyrosine phosphatase 1 (Ptpmt1, Q9D622); Glycerol-3-phosphate acyltransferase; Cardiolipin synthase

Genes in the diagram:
Gpam, Crls1

Metabolites:
Anteisopentadecanoyl-CoA; CDP-DG(a-15:0/i-15:0); Coenzyme A; Cytidine monophosphate; Cytidine triphosphate; Dihydroxyacetone phosphate; Glycerol 3-phosphate; Hydrogen Ion; LysoPA(8:0/0:0); NAD; NADH; Octanoyl-CoA; PA(8:0/a-15:0); PG(16:0/16:0); Phosphate; Pyrophosphate; Water

References:
PMID 3027100, PMID 3755721, PMID 3015943, PMID 1721057, PMID 16682971, PMID 16141072